One subsystem of KBase model GCF_000340885.1, a genome-scale metabolic model of Clostridium saccharoperbutylacetonicum N1-4(HMT): 3 reactions and 5 genes.
The model file names no subsystems; reactions are grouped by the subsystem or pathway that their identifiers have in BiGG, VMH, KEGG or MetaCyc, so a group may be only a fragment of its pathway.

1. calcium transport in/out via proton antiporter, EC 2.A.19.-.-
   Ca2+ [cytosol] + H+ [extracellular space] <-> Ca2+ [extracellular space] + H+ [cytosol]
   Genes: CSPA_RS16110

2. L-lactate reversible transport via proton symport
   H+ [extracellular space] + L-Lactate [extracellular space] <-> H+ [cytosol] + L-Lactate [cytosol]
   Genes: CSPA_RS20125 and CSPA_RS01720

3. L-lysine reversible transport via proton symport
   L-Lysine [extracellular space] + H+ [extracellular space] <-> L-Lysine [cytosol] + H+ [cytosol]
   Genes: CSPA_RS04225 and CSPA_RS12305

Genes: CSPA_RS16110, CSPA_RS20125, CSPA_RS01720, CSPA_RS04225, CSPA_RS12305

Subsystem: Transport, extracellular